ABC transporters - Buchnera aphidicola Sg (Schizaphis graminum)
KEGG pathway bas02010
Organism: Buchnera aphidicola Sg (Schizaphis graminum) (Prokaryotes > Bacteria > Enterobacteria > Buchnera)
Projected from a reference pathway through KEGG orthologs, so not all of it need apply to this organism.
Class: Environmental Information Processing > Membrane transport

[Interactions and regulation (reference wiring, genes placed by orthology)]
  Lipoprotein is linked to the complex of ycfV + ycfU/ycfW (relation type not given).
  Zinc cation is linked to the complex of znuC + znuB + znuA (relation type not given).

[Genes]
  znuA (BUsg_309): high-affinity zinc uptake system protein ZnuA [K09815]
  znuB (BUsg_307): high-affinity zinc uptake system membrane protein [K09816]
  znuC (BUsg_308): high-affinity zinc uptake system ATP-binding protein [K09817; EC 7.2.2.20]
  ycfU (BUsg_284): hypothetical 43.3 kDa protein [K09808]
  ycfW (BUsg_286): hypothetical 45.3 kDa protein [K09808]
  ycfV (BUsg_285): hypothetical ABC transporter ATP-binding protein [K09810; EC 7.6.2.-]
  mdlA (BUsg_464): multidrug resistance-like ATP-binding protein [K18889]
  mdlB (BUsg_465): multidrug resistance-like ATP-binding protein [K18890]
